One subsystem of AGORA2 Pseudomonas putida LS46, a genome-scale metabolic model of Pseudomonas putida LS46, version 2.01: 9 reactions and 8 genes.
Reactions are grouped by the subsystem they have in other AGORA2 strains.

1. Ferrochelatase, Cytosol
   Fe2+ + Protoporphyrin → 2 H+ + Protoheme  (cytoplasm)
   Genes: PPUTLS46_RS01205

2. Heme O synthase, EC 2.5.1.-
   Farnesyl diphosphate + H2O + Protoheme → Heme O + Diphosphate  (cytoplasm)
   Genes: PPUTLS46_RS04080 or PPUTLS46_RS16185

3. glutamate-1-semialdehyde aminotransferase, EC 5.4.3.8
   L-Glutamate 1-semialdehyde ⇌ 5-Amino-4-oxopentanoate  (cytoplasm)
   Genes: PPUTLS46_RS06745

4. Porphobilinogen Synthase, EC 4.2.1.24
   2 5-Amino-4-oxopentanoate → 2 H2O + H+ + Porphobilinogen  (cytoplasm)
   Genes: PPUTLS46_RS02930

5. Hydroxymethylbilane Synthase, EC 2.5.1.61, 4.3.1.8
   H2O + 4 Porphobilinogen → Hydroxymethylbilane + 4 Ammonium  (cytoplasm)
   Genes: PPUTLS46_RS25255

6. Uroporphyrinogen-Iii Synthase, EC 4.2.1.75
   Hydroxymethylbilane → H2O + Uroporphyrinogen III  (cytoplasm)

7. Uroporphyrinogen Decarboxylase (Uroporphyrinogen Iii), EC 4.1.1.37
   4 H+ + Uroporphyrinogen III → 4 CO2 + Coproporphyrinogen III  (cytoplasm)
   Genes: PPUTLS46_RS05280

8. Coproporphyrinogen Oxidase (O2 Required), EC 1.3.3.3
   Coproporphyrinogen III + 2 H+ + O2 → 2 CO2 + 2 H2O + Protoporphyrinogen IX  (cytoplasm)
   Genes: PPUTLS46_RS16380

9. uroporphyrinogen decarboxylase (uroporphyrinogen I), EC 4.1.1.37
   UroporphyrinogenI + 4 H+ → 4 CO2 + Coproporphyrinogen I  (cytoplasm)
   Genes: PPUTLS46_RS05280

Genes: PPUTLS46_RS16380, PPUTLS46_RS01205, PPUTLS46_RS06745, PPUTLS46_RS04080, PPUTLS46_RS16185, PPUTLS46_RS25255, PPUTLS46_RS02930, PPUTLS46_RS05280

Subsystem: Heme synthesis